AGORA2 Streptococcus pasteurianus 651 SPAS 0 477 18720: Pentose phosphate pathway
Organism: Streptococcus pasteurianus 651 SPAS 0 477 18720
12 reactions and 13 genes.

1. 2-dehydro-3-deoxy-D-gluconate-6-phosphate (EDA_R), EC 4.1.2.14
   2-Dehydro-3-deoxy-D-gluconate 6-phosphate ⇌ Glyceraldehyde 3-phosphate + Pyruvate  (cytosol)
   Genes: (ADI20_RS00590 or ADI20_RS03235) and (ADI20_RS03235 or ADI20_RS00590)

2. 2-Deoxy-D-ribose-5-phosphate acetaldehyde-lyase (DRPAr), EC 4.1.2.4
   2-deoxy-D-ribose 5-phosphate(2-) ⇌ Acetaldehyde + Glyceraldehyde 3-phosphate  (cytosol)
   Genes: ADI20_RS01480

3. Transaldolase (TALA), EC 2.2.1.2
   Glyceraldehyde 3-phosphate + Sedoheptulose 7-phosphate ⇌ D-Erythrose 4-phosphate + D-Fructose 6-phosphate  (cytosol)
   Genes: ADI20_RS00005

4. Sedoheptulose 1,7-bisphosphate D-glyceraldehyde-3-phosphate-lyase (FBA3), EC 4.1.2.13
   Sedoheptulose 1,7-bisphosphate ⇌ Dihydroxyacetone phosphate + D-Erythrose 4-phosphate  (cytosol)
   Genes: ADI20_RS06485

5. Transketolase (TKT2), EC 2.2.1.1
   D-Erythrose 4-phosphate + D-xylulose 5-phosphate(2-) ⇌ D-Fructose 6-phosphate + Glyceraldehyde 3-phosphate  (cytosol)
   Genes: ADI20_RS06685 or ADI20_RS09580

6. Transketolase (TKT1), EC 2.2.1.1
   alpha-D-Ribose 5-phosphate + D-xylulose 5-phosphate(2-) ⇌ Glyceraldehyde 3-phosphate + Sedoheptulose 7-phosphate  (cytosol)
   Genes: ADI20_RS06685 or ADI20_RS09580

7. ATPSedoheptulose 7-phosphate 1-phosphotransferase (PFK_3), EC 2.7.1.11
   ATP + Sedoheptulose 7-phosphate → ADP + proton + Sedoheptulose 1,7-bisphosphate  (cytosol)
   Genes: ADI20_RS02675

8. Phosphopentomutase (PPM), EC 5.4.2.-, 5.4.2.2, 5.4.2.7
   alpha-D-Ribose 1-phosphate ⇌ alpha-D-Ribose 5-phosphate  (cytosol)
   Genes: ADI20_RS06175

9. Phosphoribosylpyrophosphate Synthetase (PRPPS), EC 2.7.6.1
   ATP + alpha-D-Ribose 5-phosphate ⇌ AMP + proton + 5-Phospho-alpha-D-ribose 1-diphosphate  (cytosol)
   Genes: ADI20_RS02775 or ADI20_RS08435

10. Ribose-5-Phosphate Isomerase (RPI), EC 5.3.1.6
   alpha-D-Ribose 5-phosphate ⇌ D-ribulose 5-phosphate(2-)  (cytosol)
   Genes: ADI20_RS06170

11. Ribulose 5-Phosphate 3-Epimerase (RPE), EC 5.1.3.1
   D-ribulose 5-phosphate(2-) ⇌ D-xylulose 5-phosphate(2-)  (cytosol)
   Genes: ADI20_RS02220

12. 2-Deoxy-D-Ribose 1-Phosphate 1, 5-Phosphomutase Ec:5.4.2.7 (r0570)
   2-Deoxy-D-ribose 1-phosphate ⇌ 2-deoxy-D-ribose 5-phosphate(2-)  (cytosol)
   Genes: ADI20_RS06175

Genes: ADI20_RS01480, ADI20_RS00590, ADI20_RS03235, ADI20_RS06485, ADI20_RS02675, ADI20_RS06175, ADI20_RS02775, ADI20_RS08435, ADI20_RS02220, ADI20_RS06170, ADI20_RS00005, ADI20_RS06685, ADI20_RS09580